Thiamine metabolism in Enterococcus faecium UAA722
Subsystem of AGORA2 Enterococcus faecium UAA722, a genome-scale metabolic model of Enterococcus faecium UAA722, version 2.01. It holds 5 reactions and 6 genes.

1. hydroxymethylpyrimidine kinase (ATP) (HMPK1), EC 2.7.1.49
   4-Amino-5-hydroxymethyl-2-methylpyrimidine + ATP → 4-Amino-2-methyl-5-phosphomethylpyrimidine + ADP + H+  (cytosol)
   Genes: SKE_RS10835
   MetaNetX MNXR2985

2. phosphomethylpyrimidine kinase (PMPK), EC 2.7.4.7
   4-Amino-2-methyl-5-phosphomethylpyrimidine + ATP → 2-Methyl-4-amino-5-hydroxymethylpyrimidine diphosphate + ADP  (cytosol)
   Genes: 1157460.3.1593_18.peg
   MetaNetX MNXR69768

3. tRNA uracil 4-sulfurtransferase (THII)
   Adenylyl-[ThiS protein] + S-sulfanylcysteine-[IscS protein] + NADPH ⇌ AMP + HS-[IscS protein] + NADP+ + Thiocarboxy-[ThiS protein]  (cytosol)
   Genes: 1157460.3.2301_15.peg

4. thiazole phosphate synthesis (THZPSN)
   ATP + L-cysteine + 1-deoxy-D-xylulose 5-phosphate + L-tyrosine → 4-Hydroxy-benzyl alcohol + 4-Methyl-5-(2-phosphoethyl)-thiazole + L-alanine + AMP + CO2 + H2O + H+ + Diphosphate  (cytosol)
   Genes: unknown genes and (SKE_RS05670 or SKE_RS11270) and unknown genes
   MetaNetX MNXR69971

5. Thiamin Pyrophosphokinase (Ec 2.7.6.2) (TMDPK)
   ATP + Thiamin → AMP + H+ + Thiamine diphosphate  (cytosol)
   Genes: SKE_RS13085
   KEGG R00619; MetaNetX MNXR104886

Genes: SKE_RS10835, 1157460.3.1593_18.peg, 1157460.3.2301_15.peg, SKE_RS05670, SKE_RS11270, SKE_RS13085